# Cardiolipin Biosynthesis CL(20:3(11Z,14Z,17Z)/20:5(5Z,8Z,11Z,14Z,17Z)/18:1(9Z)/20:4(5Z,8Z,11Z,14Z)) (SMP0337658)

Organism: Mus musculus
Category: Metabolite Pathway / Metabolic

## Description
Cardiolipin (CL) is an important component of the inner mitochondrial membrane where it constitutes about 20% of the total lipid composition. It is essential for the optimal function of numerous enzymes that are involved in mitochondrial energy metabolism (Wikipedia). Cardiolipin biosynthesis occurs mainly in the mitochondria, but there also exists an alternative synthesis route for CDP-diacylglycerol that takes place in the endoplasmic reticulum. This second route may supplement this pathway. All membrane-localized enzymes are coloured dark green in the image. First, dihydroxyacetone phosphate (or glycerone phosphate) from glycolysis is used by the cytosolic enzyme glycerol-3-phosphate dehydrogenase [NAD(+)] to synthesize sn-glycerol 3-phosphate. Second, the mitochondrial outer membrane enzyme glycerol-3-phosphate acyltransferase esterifies an acyl-group to the sn-1 position of sn-glycerol 3-phosphate to form 1-acyl-sn-glycerol 3-phosphate (lysophosphatidic acid or LPA). Third, the enzyme 1-acyl-sn-glycerol-3-phosphate acyltransferase converts LPA into phosphatidic acid (PA or 1,2-diacyl-sn-glycerol 3-phosphate) by esterifying an acyl-group to the sn-2 position of the glycerol backbone. PA is then transferred to the inner mitochondrial membrane to continue cardiolipin synthesis. Fourth, magnesium-dependent phosphatidate cytidylyltransferase catalyzes the conversion of PA into CDP-diacylglycerol. Fifth, CDP-diacylglycerol--glycerol-3-phosphate 3-phosphatidyltransferase synthesizes phosphatidylglycerophosphate (PGP). Sixth, phosphatidylglycerophosphatase and protein-tyrosine phosphatase dephosphorylates PGP to form phosphatidylglycerol (PG). Last, cardiolipin synthase catalyzes the synthesis of cardiolipin by transferring a phosphatidyl group from a second CDP-diacylglycerol to PG. It requires a divalent metal cation cofactor.

## Proteins
Glycerol-3-phosphate dehydrogenase [NAD(+)], cytoplasmic (Gpd1, P13707); Glycerol-3-phosphate dehydrogenase [NAD(+)], cytoplasmic (Gpd1, Q5DTS5); 1-Acyl-sn-glycerol-3-phosphate acyltransferase epsilon (Agpat5, Q9D1E8); 1-acyl-sn-glycerol-3-phosphate acyltransferase epsilon (Agpat5, Q8CGN6); Phosphatidate cytidylyltransferase 2 (Cds2, Q99L43); Phosphatidate cytidylyltransferase 2 (Cds2, Q6NSU1); CDP-diacylglycerol--glycerol-3-phosphate 3-phosphatidyltransferase, mitochondrial (Pgs1, Q8BHF7); CDP-diacylglycerol--glycerol-3-phosphate 3-phosphatidyltransferase, mitochondrial (Pgs1, Q8R4R7); Phosphatidylglycerophosphatase and protein-tyrosine phosphatase 1 (Ptpmt1, Q66GT5); Phosphatidylglycerophosphatase and protein-tyrosine phosphatase 1 (Ptpmt1, Q9D622); Glycerol-3-phosphate acyltransferase; Cardiolipin synthase

## Genes in the diagram
Gpam, Crls1

## Metabolites
CDP-DG(18:1(9Z)/20:4(5Z,8Z,11Z,14Z)); Coenzyme A; Cytidine monophosphate; Cytidine triphosphate; Dihydroxyacetone phosphate; Eicosapentaenoyl-CoA; Eicosatrienoyl-CoA; Glycerol 3-phosphate; Hydrogen Ion; NAD; NADH; PG(16:0/16:0); Phosphate; Pyrophosphate; Water

## Reactions among these elements
1. Dihydroxyacetone phosphate + NADH => Glycerol 3-phosphate + NAD; catalyst: Glycerol-3-phosphate dehydrogenase [NAD(+)], cytoplasmic (Gpd1)

## References
PMID 3027100, PMID 3755721, PMID 3015943, PMID 1721057, PMID 16682971, PMID 16141072